A KEGG organism pathway
Organism: Rhodococcus sp. 2G (Prokaryotes > Bacteria > Actinomycetota > Rhodococcus)
Projected from a reference pathway through KEGG orthologs, so not all of it need apply to this organism.
Only part of this genome's gene assignments is listed here.

[Reactions]
  D-Ribose 5-phosphate + D-Glyceraldehyde 3-phosphate + L-Glutamine => Pyridoxal phosphate. D-Ribose 5-phosphate + D-Glyceraldehyde 3-phosphate + L-Glutamine <=> Pyridoxal phosphate + L-Glutamate + 3 H2O + Orthophosphate (R10089, EC 4.3.3.6). Catalysed by pyridoxal 5'-phosphate synthase pdxT subunit: BO226_06615.

This pathway is Vitamin B6 metabolism - Rhodococcus sp. 2G.
KEGG pathway rhzg00750
Class: Metabolism > Metabolism of cofactors and vitamins
